Galactose Degradation/Leloir Pathway (SMP0427613)

Organism: Shigella sonnei Ss046
Category: Metabolite Pathway / Metabolic
Propagated by homology from SMP0000903

Summary:
The degradation of galactose, also known as Leloir pathway, requires 3 main enzymes once Beta-D-galactose has been converted to galactose through an Aldose-1-epimerase. These are: galactokinase , galactose-1-phosphate uridylyltransferase and UDP-glucose 4-epimerase. Beta-D-galactose can be uptaken from the environment through a galactose proton symporter. It can also be produced by lactose degradation involving a lactose permease to uptake lactose from the environment and a beta-galactosidase to turn lactose into Beta-D-galactose. Galactose is degraded through the following process: Beta-D-galactose is introduced into the cytoplasm through a galactose proton symporter, or it can be synthesized from an alpha lactose that is introduced into the cytoplasm through a lactose permease. Alpha lactose interacts with water through a beta-galactosidase resulting in a beta-D-glucose and beta-D-galactose. Beta-D-galactose is isomerized into D-galactose. D-Galactose undergoes phosphorylation through a galactokinase, hence producing galactose 1 phosphate. On the other side of the pathway, a gluose-1-phosphate (product of the interaction of alpha-D-glucose 6-phosphate with a phosphoglucomutase resulting in a alpha-D-glucose-1-phosphate, an isomer of Glucose 1-phosphate, or an isomer of Beta-D-glucose 1-phosphate) interacts with UTP and a hydrogen ion in order to produce a uridine diphosphate glucose. This is followed by the interaction of galactose-1-phosphate with an established amount of uridine diphosphate glucose through a galactose-1-phosphate uridylyltransferase, which in turn output a glucose-1-phosphate and a uridine diphosphate galactose. The glucose -1-phosphate is transformed into a uridine diphosphate glucose through UTP--glucose-1-phosphate uridylyltransferase. The product, uridine diphosphate glucose, can undergo a reversible reaction in which it can be turned into uridine diphosphategalactose through an UDP-glucose 4-epimerase, and so the cycle can keep going as long as more lactose or galactose is imported into the cell.